One subsystem of GCA_000012845.1 (dienerlab/2026_strain_course), a genome-scale metabolic model of an organism or community that the file does not name: 3 reactions.

1. acetaldehyde:NAD+ oxidoreductase (CoA-acetylating), EC 1.2.1.10
   NAD + CoA + Acetaldehyde <=> H+ + NADH + Acetyl-CoA  (cytosol)

2. butanal:NAD+ oxidoreductase (CoA-acylating), EC 1.2.1.10
   NAD + CoA + Butanal <=> H+ + NADH + Butyryl-CoA  (cytosol)

3. Deoxyribokinase, EC 2.7.1.15
   ATP + Thyminose => H+ + ADP + deoxyribose-5-phosphate  (cytosol)

Subsystem: 2-deoxy-D-ribose degradation I